One subsystem of Mus musculus (BaloniLab/iMiceBrain), a genome-scale metabolic model of Mus musculus: 3 reactions and 2 genes.

1. Adenine phosphoribosyltransferase, EC 2.4.2.7, 2.4.2.8
   Adenine + 5-Phospho-Alpha-D-Ribose 1-Diphosphate → Adenosine Monophosphate + Diphosphate  (cytoplasm)
   Genes: Aprt
   Rhea 16609, 16610; KEGG R00190; MetaNetX MNXR95482

2. Guanine phosphoribosyltransferase, EC 2.4.2.22, 2.4.2.7, 2.4.2.8
   Guanine + 5-Phospho-Alpha-D-Ribose 1-Diphosphate → Diphosphate + Guanosine-5'-Monophosphate  (cytoplasm)
   Genes: Hprt1
   Rhea 25424, 25425; KEGG R01229; MetaNetX MNXR100409

3. Hypoxanthine phosphoribosyltransferase (Hypoxanthine), EC 2.4.2.8
   Hypoxanthine + 5-Phospho-Alpha-D-Ribose 1-Diphosphate → Diphosphate + Inosine-5'-Monophosphate  (cytoplasm)
   Genes: Hprt1
   Rhea 17973, 17974; KEGG R01132; MetaNetX MNXR100752

Subsystem: Nucleotide salvage pathway